Pyrimidine catabolism in Staphylococcus aureus M0197
Subsystem of AGORA2 Staphylococcus aureus M0197, a genome-scale metabolic model of Staphylococcus aureus M0197, version 2.01. It holds 10 reactions and 4 genes.

1. DCMP Deaminase (DCMPDA), EC 3.5.4.12
   dCMP + H2O + H+ <-> dUMP + Ammonium  (cytosol)
   Genes: SWY_RS15985

2. 5-Nucleotidase (dUMP) (NTD1), EC 3.1.3.5, 3.1.3.89
   dUMP + H2O -> Deoxyuridine + phosphate  (cytosol)
   Genes: SWY_RS07905

3. 5-Nucleotidase (UMP) (NTD2), EC 3.1.3.5
   H2O + UMP -> phosphate + Uridine  (cytosol)
   Genes: SWY_RS07905

4. Pyrimidine-Nucleoside Phosphorylase (Uracil) (PYNP2r), EC 2.4.2.2, 2.4.2.3
   phosphate + Uridine <-> alpha-D-Ribose 1-phosphate + uracil  (cytosol)
   Genes: SWY_RS04950

5. pyrimidine nucleoside phosphorylase cytosine (PYNP1r), EC 2.4.2.2
   cytosine + alpha-D-Ribose 1-phosphate <-> Cytidine + phosphate  (cytosol)
   Genes: SWY_RS04950

6. Cytidine Deaminase (CYTD), EC 3.5.4.5
   Cytidine + H2O + H+ -> Ammonium + Uridine  (cytosol)
   Genes: SWY_RS15885

7. 5-Nucleotidase (dCMP) (NTD3), EC 3.1.3.5, 3.1.3.89
   dCMP + H2O -> Deoxycytidine + phosphate  (cytosol)
   Genes: SWY_RS07905

8. Deoxycytidine Deaminase (DCYTD), EC 3.5.4.5
   Deoxycytidine + H2O + H+ -> Deoxyuridine + Ammonium  (cytosol)
   Genes: SWY_RS15885

9. 5-Nucleotidase (CMP) (NTD4), EC 3.1.3.5, 3.1.3.91
   CMP + H2O -> Cytidine + phosphate  (cytosol)
   Genes: SWY_RS07905

10. 5-Nucleotidase (dTMP) (NTD5), EC 3.1.3.35, 3.1.3.5, 3.1.3.89
   dTMP + H2O -> phosphate + Thymidine  (cytosol)
   Genes: SWY_RS07905